AGORA2 Enterococcus faecalis ATCC 29200: ROS detoxification
Organism: Enterococcus faecalis ATCC 29200
3 reactions and 6 genes.

reaction | equation | compartment | EC | gene rule | PMID
Superoxide Dismutase | 2 H+ + 2 superoxide => Hydrogen peroxide + O2 | cytosol | 1.15.1.1 | UMK_RS06250 | -
hydrogen peroxide reductase (thioredoxin) | Hydrogen peroxide + Reduced thioredoxin => 2 H2O + Oxidized thioredoxin | cytosol | 1.11.1.7 | WP_002361283.1 or UMK_RS10955 or WP_002358132.1 | -
Hydrogen-Peroxide:Hydrogen-Peroxide Oxidoreductase Ec:1.11.1.6 | 2 Hydrogen peroxide => 2 H2O + O2 | cytosol | 1.11.1.6 | (UMK_RS11570 or WP_002357549.1) or (WP_002357549.1 or UMK_RS11570) | -